# Naphthalene degradation - Burkholderia pseudomallei 1026b
KEGG pathway bpz00626
Organism: Burkholderia pseudomallei 1026b (Prokaryotes > Bacteria > Betaproteobacteria > Burkholderia)
Genes are placed on KEGG's reference pathway by orthology. The organism may not use every step.
Only part of this genome's gene assignments is listed here.
Class: Metabolism > Xenobiotics biodegradation and metabolism

Reactions
- 1-Hydroxymethylnaphthalene => 1-Naphthaldehyde. 1-Hydroxymethylnaphthalene + NAD+ <=> 1-Naphthaldehyde + NADH + H+ (R06917, EC 1.1.1.1). Catalysed by S-(hydroxymethyl)glutathione dehydrogenase / alcohol dehydrogenase: flhA (BP1026B_I2731); alcohol dehydrogenase, propanol-preferring: BP1026B_II2057, adhA (BP1026B_II2084).
- (2-Naphthyl)methanol => 2-Naphthaldehyde. (2-Naphthyl)methanol + NAD+ <=> 2-Naphthaldehyde + NADH + H+ (R06927, EC 1.1.1.1). Catalysed by S-(hydroxymethyl)glutathione dehydrogenase / alcohol dehydrogenase: flhA; alcohol dehydrogenase, propanol-preferring: BP1026B_II2057, adhA.
